One subsystem of AGORA2 Staphylococcus epidermidis VCU123, a genome-scale metabolic model of Staphylococcus epidermidis VCU123, version 2.01: 35 reactions and 51 genes.

reaction | equation | compartment | EC | gene rule | PMID
1-Pyrroline-4-hydroxy-2-carboxylate aminohydrolase (decyclizing) | 1-Pyrroline-4-hydroxy-2-carboxylate + Water + proton ⇌ 2,5-Dioxopentanoate + Ammonium | cytosol | 3.5.4.22 | SEVCU123_RS01195 | -
5-deoxyadenosine nuclosidase | 5-Deoxyadenosine + Water → 5-deoxyribose + Adenine | cytosol | - | - | -
acetylornithine transaminase | N(2)-acetyl-L-ornithine + 2-Oxoglutarate ⇌ 2-acetamido-5-oxopentanoate + L-glutamate | cytosol | 2.6.1.11 | 904340.3.934_7.peg | -
ornithine transacetylase | N(2)-acetyl-L-ornithine + L-glutamate ⇌ N-acetyl-L-glutamate(2-) + Ornithine | cytosol | 2.3.1.35 | 904340.3.1090_17.peg or 904340.3.1091_17.peg or 904340.3.1983_17.peg or 904340.3.382_17.peg | -
acetylglutamate kinase | N-acetyl-L-glutamate(2-) + ATP → N-acetyl-L-gamma-glutamyl phosphate(3-) + ADP | cytosol | 2.7.2.8 | 904340.3.935_19_1.peg | -
L-Arginine:glycine amidinotransferase | 4-Aminobutanoate + L-arginine ⇌ 4-Guanidinobutanoate + Ornithine | cytosol | - | SEVCU123_RS01230 or EQW00_RS05455 | -
ornithine cyclodeaminase | Ornithine → Ammonium + L-proline | cytosol | 4.3.1.12 | 904340.3.720.peg | -
L-ProlineNADP+ 5-oxidoreductase | Nicotinamide adenine dinucleotide phosphate + L-proline ⇌ 1-Pyrroline-5-carboxylate + 2 proton + Nicotinamide adenine dinucleotide phosphate - reduced | cytosol | 1.5.1.2 | SEVCU123_RS06680 or proC | -
L-ProlineNAD+ 5-Oxidoreductase | Nicotinamide adenine dinucleotide + L-proline → 1-Pyrroline-5-carboxylate + 2 proton + Nicotinamide adenine dinucleotide - reduced | cytosol | 1.5.1.2, 1.5.99.8 | SEVCU123_RS06680 or proC | -
Proline Dehydrogenase | Flavin adenine dinucleotide oxidized + L-proline → 1-Pyrroline-5-carboxylate + Flavin adenine dinucleotide reduced + proton | cytosol | 1.5.-.-, 1.5.99.8 | SEVCU123_RS01175 | -
ornithine transaminase | 2-Oxoglutarate + Ornithine → L-Glutamate 5-semialdehyde + L-glutamate | cytosol | 2.6.1.13 | WP_002467857.1 | -
Adenosylmethionine Decarboxylase | S-Adenosyl-L-methionine + proton → S-Adenosylmethioninamine + Carbon dioxide | cytosol | 4.1.1.50 | - | -
allophanate hydrolase | Allophanate + Water + 3 proton → 2 Carbon dioxide + 2 Ammonium | cytosol | 3.5.1.54 | (pxpB or EQW00_RS06230) or (SEVCU123_RS08390 and SEVCU123_RS08395) | -
amidase | 4-Guanidinobutanamide + Water → 4-Guanidinobutanoate + Ammonium | cytosol | 3.5.1.4 | SEVCU123_RS07520 | -
amidase | Water + 2-Phenylacetamide → Ammonium + phenylacetate | cytosol | 3.5.1.4 | SEVCU123_RS07520 | -
amidase | Acetamide + Water → Acetate + Ammonium | cytosol | 3.5.1.4 | SEVCU123_RS07520 | -
amidase | Acrylamide + Water → acrylate + Ammonium | cytosol | 3.5.1.4 | SEVCU123_RS07520 | -
Arginine deiminase | L-arginine + Water → L-citrulline + Ammonium | cytosol | 3.5.3.6 | (SEVCU123_RS06145 or WP_002485355.1 or SEVCU123_RS02650 or arcA) or (WP_002485355.1 or SEVCU123_RS02650 or SEVCU123_RS06145 or arcA) | -
arginine decarboxylase | L-arginine + proton → agmatinium(2+) + Carbon dioxide | cytosol | 4.1.1.19 | SEVCU123_RS10320 | -
ATP:agmatine N4-phosphotransferase | agmatinium(2+) + ATP ⇌ ADP + 2 proton + N4-Phosphoagmatine | cytosol | - | SEVCU123_RS07660 | -
Carbamate kinase | ATP + Carbon dioxide + Ammonium ⇌ ADP + Carbamoyl phosphate + 2 proton | cytosol | 2.7.2.2 | arcC or SEVCU123_RS09295 or SEVCU123_RS02630 | -
N-acetylornithine carbamoyltransferase | N(2)-acetyl-L-ornithine + Carbamoyl phosphate → N-Acetyl-L-citrulline + hydrogenphosphate | cytosol | 2.1.3.9 | SEVCU123_RS06190 or WP_002470449.1 | -
Creatinine iminohydrolase | creatinine + Water + proton ⇌ N-Methylhydantoin + Ammonium | cytosol | - | SEVCU123_RS01185 | -
gamma-glutamyl-gamma aminobutyric acid dehydrogenase | gamma-glutamyl-gamma-butyraldehyde + Water + Nicotinamide adenine dinucleotide phosphate ⇌ gamma-glutamyl-gamma aminobutyric acid + 2 proton + Nicotinamide adenine dinucleotide phosphate - reduced | cytosol | 1.2.1.- | SEVCU123_RS06200 or WP_002439689.1 | -
Gamma-glutamyl-gamma aminobutyric acid dehydrogenase, NAD | gamma-glutamyl-gamma-butyraldehyde + Water + Nicotinamide adenine dinucleotide ⇌ gamma-glutamyl-gamma aminobutyric acid + 2 proton + Nicotinamide adenine dinucleotide - reduced | cytosol | 1.2.1.- | WP_002439689.1 or SEVCU123_RS06200 | -
methylthioadenosine nucleosidase | 5-Methylthioadenosine + Water → 5-Methylthio-D-ribose + Adenine | cytosol | 3.2.2.16 | SEVCU123_RS08365 and SEVCU123_RS08365 | -
Nitric Oxide Synthase (Intermediate Forming) | L-arginine + proton + Nicotinamide adenine dinucleotide phosphate - reduced + O2 → Water + Nicotinamide adenine dinucleotide phosphate + N-(omega)-Hydroxyarginine | cytosol | 1.14.13.39 | SEVCU123_RS04350 | -
N-(omega)-Hydroxyarginine,NADPH:oxygen oxidoreductase (nitric-oxide-forming) | Nicotinamide adenine dinucleotide phosphate - reduced + 2 N-(omega)-Hydroxyarginine + 2 O2 → 2 L-citrulline + 2 Water + proton + Nicotinamide adenine dinucleotide phosphate + 2 Nitric oxide | cytosol | 1.14.13.165 | SEVCU123_RS04350 | -
Proline dehydrogenase (trans-4-Hydroxy-L-proline) | trans-4-hydroxy-L-proline + Flavin adenine dinucleotide oxidized ⇌ L-1-Pyrroline-3-hydroxy-5-carboxylate + Flavin adenine dinucleotide reduced + proton | cytosol | 1.5.99.8 | SEVCU123_RS01175 or SEVCU123_RS00145 | -
Spermidine:putrescine 4-aminobutyltransferase | Putrescine + Spermidine ⇌ trimethylenediaminium + Homospermidine | cytosol | - | WP_001831348.1 or EQW00_RS11640 or SEVCU123_RS04780 | -
Putrescine:putrescine 4-aminobutyltransferase (ammonia-forming) | 2 Putrescine ⇌ Homospermidine + Ammonium | cytosol | - | EQW00_RS11640 or WP_001831348.1 or SEVCU123_RS04780 | -
Succinylarginine dihydrolase | 2 Water + 2 proton + N2-Succinyl-L-arginine → Carbon dioxide + 2 Ammonium + N2-Succinyl-L-ornithine | cytosol | 2.6.1.69 | SEVCU123_RS02650 or WP_002485355.1 or SEVCU123_RS06145 or arcA | -
Spermidine acetyltransferase | Acetyl-CoA + Spermidine → N(1)-acetylspermidinium(2+) + Coenzyme A + proton | cytosol | 2.3.1.57 | WP_001832188.1 or SEVCU123_RS10315 | -
Spermidine acetyltransferase (N8) | Acetyl-CoA + Spermidine → Coenzyme A + proton + N(8)-acetylspermidinium(2+) | cytosol | 2.3.1.57, 2.6.1.29 | SEVCU123_RS10315 or WP_001832188.1 | -
urease | Water + 2 proton + Urea → Carbon dioxide + 2 Ammonium | cytosol | 3.5.1.5 | (SEVCU123_RS02060 and SEVCU123_RS02055 and SEVCU123_RS02065) or (SEVCU123_RS02035 and (SEVCU123_RS02040 or ureG) and (WP_001832407.1 or SEVCU123_RS02045) and (ureE or SEVCU123_RS02050)) | -

Subsystem: Arginine and proline metabolism